Transport, extracellular in Homo sapiens (part 1 of 21)
Subsystem of matlab (sysbiolux/ISB705MetabolicNetworkModeling), a genome-scale metabolic model of Homo sapiens. It holds 2652 reactions and 291 genes.

1. 24, 25-Dihydroxyvitamin D2 Transport from Cytoplasm
   24R,25-Dihyoxyvitamin D2 [cytosol] => 24R,25-Dihyoxyvitamin D2 [extracellular space]

2. 24, 25-Dihydroxyvitamin D3 Transport from Cytoplasm
   (24R)-24,25-Dihydroxycalciol [cytosol] => (24R)-24,25-Dihydroxycalciol [extracellular space]

3. Transport of Xenobiotic
   2-Hydroxy-4-Nitrophenolate [extracellular space] <=> 2-Hydroxy-4-Nitrophenolate [cytosol]
   Note: unknown mechanism, related cyp P450 metabolism reactions NJ. Steriods transported by free diffusion

4. 25-Hydroxyvitamin D2 Transport from Cytoplasm
   25-Hydroxyvitamin D2 [cytosol] => 25-Hydroxyvitamin D2 [extracellular space]
   Note: is found in blood --> subsequently has to be transported but how? based on Vitamins, G.F.M. Ball,2004, Blackwell publishing, 1st ed (book) pg.193 IT

5. 25-Hydroxyvitamin D3 Transport from Cytoplasm
   Calcidiol [cytosol] => Calcidiol [extracellular space]
   Evidence: PMID 12045394
   Note: is found in blood --> subsequently has to be transported but how? based on Vitamins, G.F.M. Ball,2004, Blackwell publishing, 1st ed (book) pg.193 IT. Biochemical

6. 2-Methylcitrate Transport via Diffusion
   2-Methylcitrate [cytosol] <=> 2-Methylcitrate [extracellular space]
   Evidence: PMID 426765

7. 3, 4-Dihydroxyphenylethyleneglycol Transport (Diffusion)
   3,4-Dihydroxyphenylethyleneglycol [cytosol] <=> 3,4-Dihydroxyphenylethyleneglycol [extracellular space]
   Evidence: PMID 7473774

8. 3, 4-Dihydroxy-L-Phenylalanine Transport
   L-Dopa [extracellular space] <=> L-Dopa [cytosol]
   Genes: SLC16A10
   Evidence: PMID 11827462

9. 3Mlda Extracellular Transport via Diffusion
   3-Methylimidazoleacetic Acid [cytosol] <=> 3-Methylimidazoleacetic Acid [extracellular space]
   Evidence: PMID 11411609

10. Transport of Xenobiotic
   4-Hydroxy Debrisoquine [extracellular space] <=> 4-Hydroxy Debrisoquine [cytosol]
   Note: unknown mechanism, related cyp P450 metabolism reactions NJ

11. 4-Methylpentanal Transport
   4-Methylpentanal [cytosol] <=> 4-Methylpentanal [extracellular space]
   Evidence: PMID 8428987

12. Transport of Xenobiotic
   4-Hydroxy Tolbutamide [extracellular space] <=> 4-Hydroxy Tolbutamide [cytosol]
   Note: unknown mechanism, related cyp P450 metabolism reactions NJ

13. Transport of Xenobiotic
   4-Nitrophenyl Sulfate [extracellular space] <=> 4-Nitrophenyl Sulfate [cytosol]
   Evidence: PMID 9344226
   Note: unknown mechanism, related cyp P450 metabolism reactions NJ. Biochemical, Rat

14. Transport of Xenobiotic
   4-Nitrophenolate [extracellular space] <=> 4-Nitrophenolate [cytosol]
   Evidence: PMID 8385949, 9219629
   Note: unknown mechanism, related cyp P450 metabolism reactions NJ. Physiological, Rat

15. 4-Pyridoxal Secretion
   H2O [cytosol] + ATP [cytosol] + 4-Pyridoxate [cytosol] => H+ [cytosol] + ADP [cytosol] + Orthophosphate [cytosol] + 4-Pyridoxate [extracellular space]
   Evidence: PMID 6380540
   Note: IT Reaction correct??? (active transport)

16. Glucuronidated Compound Transport
   H2O [cytosol] + ATP [cytosol] + 5Alpha-Dihydrotestosterone Glucuronide [cytosol] => H+ [cytosol] + ADP [cytosol] + Orthophosphate [cytosol] + 5Alpha-Dihydrotestosterone Glucuronide [extracellular space]
   Genes: ABCC1
   Note: presumed MDR transporter NJ. Physiological

17. Sulfonated Testosterone Transport
   5Alpha-Dihydrotestosterone Sulfate [cytosol] <=> 5Alpha-Dihydrotestosterone Sulfate [extracellular space]
   Note: unknown mechanism - presumed excretion of sulfonated testosterone NJ

18. 5 Alpha Dihydrotesterone Transport
   17Beta-Hydroxy-5Alpha-Androstan-3-One [extracellular space] <=> 17Beta-Hydroxy-5Alpha-Androstan-3-One [cytosol]
   Evidence: PMID 12770731
   Note: specific mechanism not known, proton dependence for trans-mit transport has been suggested, however directionality and stoichiometry has not yet been elucidated. see PMID: 12770731 and others NJ

19. 5-Formyltetrahydrofolate Transport via Anion Exchange
   H2O [cytosol] + 5-Formyltetrahydrofolate [extracellular space] <=> H2O [extracellular space] + 5-Formyltetrahydrofolate [cytosol]
   Genes: SLC19A1 or SLC19A1
   Evidence: PMID 11375437, 14770311

20. Transport of Xenobiotic
   5-Hydroxy Omeprazole [extracellular space] <=> 5-Hydroxy Omeprazole [cytosol]
   Note: unknown mechanism, related cyp P450 metabolism reactions NJ

21. 5-Hydroxy-L-Tryptophan Secretion via Secretory Vesicle (ATP Driven), EC 1.13.11.52
   H2O [cytosol] + ATP [cytosol] + 5-Hydroxy-L-Tryptophan [cytosol] => H+ [cytosol] + ADP [cytosol] + Orthophosphate [cytosol] + 5-Hydroxy-L-Tryptophan [extracellular space]
   Genes: SLC18A1 or SLC18A2
   Evidence: PMID 12827358, 15383652
   Note: SAB This reaction represents the ATP driven secretion of 5htrp from the cell.  It leaves out the vesicle because that is not a compartment.  ATP:H ratio is assumed as 1:3 for vacuolar ATPase and substrate:h ratio is 1:2.  This gives a 3:2 ratio for substrate:ATP

22. 5-Methyltetrahydrofolate Transport via Receptor Binding And Protolysis
   5-Methyltetrahydrofolate [extracellular space] <=> 5-Methyltetrahydrofolate [cytosol]
   Genes: FOLR1 or FOLR1 or FOLR1 or FOLR1 or FOLR3 or FOLR1 or FOLR1
   Evidence: PMID 15094208

23. 5-Methyltetrahydrofolate Transport via Anion Exchange
   H2O [cytosol] + 5-Methyltetrahydrofolate [extracellular space] <=> H2O [extracellular space] + 5-Methyltetrahydrofolate [cytosol]
   Genes: SLC19A1 or SLC19A1
   Evidence: PMID 11375437, 14770311

24. 5-Methyltetrahydrofolate Transport via Anion Antiport
   5-Methyltetrahydrofolate [extracellular space] + Hydroxide Ion [cytosol] <=> 5-Methyltetrahydrofolate [cytosol] + Hydroxide Ion [extracellular space]

25. Folate Transport via Anion Antiport
   Folate [extracellular space] + Hydroxide Ion [cytosol] <=> Folate [cytosol] + Hydroxide Ion [extracellular space]

26. Folate Transport via Anion Antiport
   H2O [cytosol] + Folate [extracellular space] <=> H2O [extracellular space] + Folate [cytosol]
   Genes: SLC19A1 or SLC19A1
   Evidence: PMID 11375437, 14770311

27. Folate Transport by ABCa11
   H2O [cytosol] + ATP [cytosol] + Folate [cytosol] => H+ [cytosol] + ADP [cytosol] + Orthophosphate [cytosol] + Folate [extracellular space]
   Genes: ABCC11 or ABCC1 or ABCC2 or ABCB4 or ABCC4 or ABCC5 or ABCG2

28. Transport of Folate
   H+ [extracellular space] + Folate [extracellular space] => H+ [cytosol] + Folate [cytosol]
   Genes: SLC46A1
   Evidence: PMID 19762432
   Note: carrier protein mediated. H+ symport. Mutations in this gene is associated with hereditary folate mal-absorption syndrome (IEM) (PMID: 19762432) .

29. Folate Transport by Oat1
   2-Oxoglutarate [cytosol] + Sodium [extracellular space] + Folate [extracellular space] <=> Sodium [cytosol] + 2-Oxoglutarate [extracellular space] + Folate [cytosol]
   Genes: SLC22A6

30. Akg Transport via Sodium Symport
   3 Sodium [extracellular space] + 2-Oxoglutarate [extracellular space] <=> 2-Oxoglutarate [cytosol] + 3 Sodium [cytosol]
   Genes: SLC13A3 or SLC13A3
   Evidence: PMID 10099705, 10794676

31. Major Facilitator (Mfs) Tcdb:2.A.1.13.1
   2-Oxoglutarate [cytosol] + Pyruvate [extracellular space] <=> Pyruvate [cytosol] + 2-Oxoglutarate [extracellular space]
   Genes: SLC16A1
   Evidence: PMID 12739169

32. Tcdb:2.A.29.2.4 Tcdb:2.A.29.16.1
   Sodium [extracellular space] + 2-Oxoglutarate [extracellular space] => 2-Oxoglutarate [cytosol] + Sodium [cytosol]
   Genes: SLC25A19 or SLC25A21
   Evidence: PMID 11287335, 11327718

33. Major Facilitator (Mfs) Tcdb:2.A.1.13.1
   Acetate [cytosol] + 2-Oxoglutarate [extracellular space] <=> 2-Oxoglutarate [cytosol] + Acetate [extracellular space]
   Genes: SLC16A1
   Evidence: PMID 12739169

34. Acetate Reversible Transport via Proton Symport
   H+ [extracellular space] + Acetate [extracellular space] <=> H+ [cytosol] + Acetate [cytosol]
   Evidence: PMID 9651205

35. Major Facilitator (Mfs) Tcdb:2.A.1.13.1
   Acetoacetate [cytosol] + Acetate [extracellular space] <=> Acetate [cytosol] + Acetoacetate [extracellular space]
   Genes: SLC16A1
   Evidence: PMID 12739169

36. Major Facilitator (Mfs) Tcdb:2.A.1.13.1
   2-Hydroxybutyrate [cytosol] + Acetate [extracellular space] <=> 2-Hydroxybutyrate [extracellular space] + Acetate [cytosol]
   Genes: SLC16A1
   Evidence: PMID 12739169

37. 2-Hydroxybutyrate Symport with Proton
   H+ [extracellular space] + 2-Hydroxybutyrate [extracellular space] <=> H+ [cytosol] + 2-Hydroxybutyrate [cytosol]
   Genes: SLC16A3 or SLC16A7 or SLC16A1
   Evidence: PMID 10510291, 11101640, 12739169, 7835905, 8476015, 9425115, 9508842, 9649795, 9786900, 9824713

38. Major Facilitator (Mfs) Tcdb:2.A.1.13.1
   2-Hydroxybutyrate [extracellular space] + Acetoacetate [cytosol] <=> 2-Hydroxybutyrate [cytosol] + Acetoacetate [extracellular space]
   Genes: SLC16A1
   Evidence: PMID 12739169

39. Major Facilitator (Mfs) Tcdb:2.A.1.13.1
   2-Hydroxybutyrate [cytosol] + Pyruvate [extracellular space] <=> Pyruvate [cytosol] + 2-Hydroxybutyrate [extracellular space]
   Genes: SLC16A1
   Evidence: PMID 12739169

40. Major Facilitator (Mfs) Tcdb:2.A.1.13.1
   2-Hydroxybutyrate [cytosol] + Formate [extracellular space] <=> 2-Hydroxybutyrate [extracellular space] + Formate [cytosol]
   Genes: SLC16A1
   Evidence: PMID 12739169

41. Major Facilitator (Mfs) Tcdb:2.A.1.13.1
   2-Hydroxybutyrate [cytosol] + Propionate [extracellular space] <=> 2-Hydroxybutyrate [extracellular space] + Propionate [cytosol]
   Genes: SLC16A1
   Evidence: PMID 12739169

42. Major Facilitator (Mfs) Tcdb:2.A.1.13.1
   2-Hydroxybutyrate [cytosol] + (S)-Lactate [extracellular space] <=> 2-Hydroxybutyrate [extracellular space] + (S)-Lactate [cytosol]
   Genes: SLC16A1
   Evidence: PMID 12739169

43. Major Facilitator (Mfs) Tcdb:2.A.1.13.1
   2-Hydroxybutyrate [cytosol] + Butyrate [extracellular space] <=> 2-Hydroxybutyrate [extracellular space] + Butyrate [cytosol]
   Genes: SLC16A1
   Evidence: PMID 12739169

44. Major Facilitator (Mfs) Tcdb:2.A.1.13.1
   2-Hydroxybutyrate [cytosol] + All-Trans-Retinoate [extracellular space] <=> 2-Hydroxybutyrate [extracellular space] + All-Trans-Retinoate [cytosol]
   Genes: SLC16A1
   Evidence: PMID 12739169

45. Major Facilitator (Mfs) Tcdb:2.A.1.13.1
   2-Hydroxybutyrate [cytosol] + 2-Oxoglutarate [extracellular space] <=> 2-Oxoglutarate [cytosol] + 2-Hydroxybutyrate [extracellular space]
   Genes: SLC16A1
   Evidence: PMID 12739169

46. Major Facilitator (Mfs) Tcdb:2.A.1.13.1
   2-Hydroxybutyrate [cytosol] + (R)-3-Hydroxybutyrate [extracellular space] <=> 2-Hydroxybutyrate [extracellular space] + (R)-3-Hydroxybutyrate [cytosol]
   Genes: SLC16A1
   Evidence: PMID 12739169

47. (R)-3-Hydroxybutanoate Transport via H+ Symport
   H+ [extracellular space] + (R)-3-Hydroxybutyrate [extracellular space] <=> H+ [cytosol] + (R)-3-Hydroxybutyrate [cytosol]
   Evidence: PMID 1408469, 16380372

48. Major Facilitator (Mfs) Tcdb:2.A.1.13.1
   (R)-3-Hydroxybutyrate [cytosol] + Pyruvate [extracellular space] <=> Pyruvate [cytosol] + (R)-3-Hydroxybutyrate [extracellular space]
   Genes: SLC16A1
   Evidence: PMID 12739169

49. Major Facilitator (Mfs) Tcdb:2.A.1.13.1
   2-Oxoglutarate [extracellular space] + (R)-3-Hydroxybutyrate [cytosol] <=> 2-Oxoglutarate [cytosol] + (R)-3-Hydroxybutyrate [extracellular space]
   Genes: SLC16A1
   Evidence: PMID 12739169

50. Major Facilitator (Mfs) Tcdb:2.A.1.13.1
   2-Oxoglutarate [extracellular space] + Formate [cytosol] <=> 2-Oxoglutarate [cytosol] + Formate [extracellular space]
   Genes: SLC16A1
   Evidence: PMID 12739169

51. Major Facilitator (Mfs) Tcdb:2.A.1.13.1
   Propionate [cytosol] + 2-Oxoglutarate [extracellular space] <=> 2-Oxoglutarate [cytosol] + Propionate [extracellular space]
   Genes: SLC16A1
   Evidence: PMID 12739169

52. Major Facilitator (Mfs) Tcdb:2.A.1.13.1
   Acetoacetate [cytosol] + 2-Oxoglutarate [extracellular space] <=> 2-Oxoglutarate [cytosol] + Acetoacetate [extracellular space]
   Genes: SLC16A1
   Evidence: PMID 12739169

53. Major Facilitator (Mfs) Tcdb:2.A.1.13.1
   Acetoacetate [cytosol] + Pyruvate [extracellular space] <=> Pyruvate [cytosol] + Acetoacetate [extracellular space]
   Genes: SLC16A1
   Evidence: PMID 12739169

54. Major Facilitator (Mfs) Tcdb:2.A.1.13.1
   Acetoacetate [cytosol] + Formate [extracellular space] <=> Formate [cytosol] + Acetoacetate [extracellular space]
   Genes: SLC16A1
   Evidence: PMID 12739169

55. Major Facilitator (Mfs) Tcdb:2.A.1.13.1
   Acetoacetate [cytosol] + Propionate [extracellular space] <=> Propionate [cytosol] + Acetoacetate [extracellular space]
   Genes: SLC16A1
   Evidence: PMID 12739169

56. Major Facilitator (Mfs) Tcdb:2.A.1.13.1
   Acetoacetate [cytosol] + (S)-Lactate [extracellular space] <=> (S)-Lactate [cytosol] + Acetoacetate [extracellular space]
   Genes: SLC16A1
   Evidence: PMID 12739169

57. Major Facilitator (Mfs) Tcdb:2.A.1.13.1
   Acetoacetate [cytosol] + All-Trans-Retinoate [extracellular space] <=> All-Trans-Retinoate [cytosol] + Acetoacetate [extracellular space]
   Genes: SLC16A1
   Evidence: PMID 12739169

58. Major Facilitator (Mfs) Tcdb:2.A.1.13.1
   Butyrate [cytosol] + Acetoacetate [extracellular space] <=> Acetoacetate [cytosol] + Butyrate [extracellular space]
   Genes: SLC16A1
   Evidence: PMID 12739169

59. Major Facilitator (Mfs) Tcdb:2.A.1.13.1
   (R)-3-Hydroxybutyrate [cytosol] + Acetoacetate [extracellular space] <=> Acetoacetate [cytosol] + (R)-3-Hydroxybutyrate [extracellular space]
   Genes: SLC16A1
   Evidence: PMID 12739169

60. Acetoacetate Transport via Proton Symport
   H+ [extracellular space] + Acetoacetate [extracellular space] <=> H+ [cytosol] + Acetoacetate [cytosol]
   Genes: SLC16A1 or SLC16A7
   Evidence: PMID 10510291, 11101640, 12739169, 7835905, 8476015, 9425115, 9508842, 9649795, 9786900, 9824713
   Note: originally named AACTP NCD

61. Major Facilitator (Mfs) Tcdb:2.A.1.13.1
   Acetate [extracellular space] + (R)-3-Hydroxybutyrate [cytosol] <=> Acetate [cytosol] + (R)-3-Hydroxybutyrate [extracellular space]
   Genes: SLC16A1
   Evidence: PMID 12739169

62. Major Facilitator (Mfs) Tcdb:2.A.1.13.1
   Acetate [cytosol] + Pyruvate [extracellular space] <=> Pyruvate [cytosol] + Acetate [extracellular space]
   Genes: SLC16A1
   Evidence: PMID 12739169

63. Active Transport
   Sodium [extracellular space] + Acetate [extracellular space] => Sodium [cytosol] + Acetate [cytosol]
   Evidence: PMID 12107270, 12739169, 12829793, 17245649, 18375207, 8476015, 8557697, 9786900

64. Major Facilitator (Mfs) Tcdb:2.A.1.13.1
   Acetate [extracellular space] + Formate [cytosol] <=> Acetate [cytosol] + Formate [extracellular space]
   Genes: SLC16A1
   Evidence: PMID 12739169

65. Major Facilitator (Mfs) Tcdb:2.A.1.13.1
   Acetate [extracellular space] + Propionate [cytosol] <=> Acetate [cytosol] + Propionate [extracellular space]
   Genes: SLC16A1
   Evidence: PMID 12739169

66. Major Facilitator (Mfs) Tcdb:2.A.1.13.1
   Acetate [extracellular space] + (S)-Lactate [cytosol] <=> Acetate [cytosol] + (S)-Lactate [extracellular space]
   Genes: SLC16A1
   Evidence: PMID 12739169

67. Major Facilitator (Mfs) Tcdb:2.A.1.13.1
   Acetate [extracellular space] + Butyrate [cytosol] <=> Acetate [cytosol] + Butyrate [extracellular space]
   Genes: SLC16A1
   Evidence: PMID 12739169

68. Major Facilitator (Mfs) Tcdb:2.A.1.13.1
   Acetate [extracellular space] + All-Trans-Retinoate [cytosol] <=> Acetate [cytosol] + All-Trans-Retinoate [extracellular space]
   Genes: SLC16A1
   Evidence: PMID 12739169

69. Retinoic Acid Transport
   All-Trans-Retinoate [cytosol] <=> All-Trans-Retinoate [extracellular space]
   Evidence: PMID 8630327

70. Major Facilitator (Mfs) Tcdb:2.A.1.13.1
   All-Trans-Retinoate [cytosol] + Pyruvate [extracellular space] <=> Pyruvate [cytosol] + All-Trans-Retinoate [extracellular space]
   Genes: SLC16A1
   Evidence: PMID 12739169

71. Major Facilitator (Mfs) Tcdb:2.A.1.13.1
   Formate [cytosol] + Pyruvate [extracellular space] <=> Pyruvate [cytosol] + Formate [extracellular space]
   Genes: SLC16A1
   Evidence: PMID 12739169

72. Major Facilitator (Mfs) Tcdb:2.A.1.13.1
   Propionate [cytosol] + Formate [extracellular space] <=> Formate [cytosol] + Propionate [extracellular space]
   Genes: SLC16A1
   Evidence: PMID 12739169

73. Chloride Transport via Formate Antiport
   Chloride [extracellular space] + 2 Formate [cytosol] => Chloride [cytosol] + 2 Formate [extracellular space]
   Genes: SLC26A4
   Evidence: PMID 12759755

74. Transport of Glycine   via Sodium And Chloride Symport (2:1:1), Reversible
   2 Sodium [extracellular space] + Glycine [extracellular space] + Chloride [extracellular space] <=> 2 Sodium [cytosol] + Glycine [cytosol] + Chloride [cytosol]
   Genes: SLC6A9 or SLC6A9
   Evidence: PMID 12719981

75. Bicarbonate Transport (Cl-/Hco3- Exchange)
   Bicarbonate [extracellular space] + Chloride [cytosol] <=> Bicarbonate [cytosol] + Chloride [extracellular space]
   Genes: SLC4A2 or SLC4A9 or SLC4A1 or SLC4A3 or SLC4A3
   Evidence: PMID 11302728, 12027221, 14722772

76. Chloride Transport via Bicarbonate Antiport (2:1)
   Bicarbonate [cytosol] + 2 Chloride [extracellular space] => Bicarbonate [extracellular space] + 2 Chloride [cytosol]
   Genes: SLC26A6 or SLC26A6 or SLC26A6
   Evidence: PMID 12759755

77. K+-Cl- Symporter (NH4+)
   Ammonium [extracellular space] + Chloride [extracellular space] <=> Ammonium [cytosol] + Chloride [cytosol]
   Genes: SLC12A4 or SLC12A7 or SLC12A6
   Evidence: PMID 10187864, 10347194, 10600773, 121106695, 12657561, 8663127

78. K+-Cl- Symport
   Potassium [extracellular space] + Chloride [extracellular space] <=> Potassium [cytosol] + Chloride [cytosol]
   Genes: SLC12A7 or SLC12A5 or SLC12A6 or SLC12A4
   Evidence: PMID 10187864, 10347194, 10600773, 121106695, 12657561, 12739168, 8663127

79. Bicarbonate Transport (HCl/ (Hcl/NaHCO3 Exchange)
   H+ [cytosol] + Bicarbonate [extracellular space] + Sodium [extracellular space] + Chloride [cytosol] <=> H+ [extracellular space] + Bicarbonate [cytosol] + Sodium [cytosol] + Chloride [extracellular space]
   Genes: SLC4A8 or SLC4A10
   Evidence: PMID 14722772

80. Chloride Transport via Iodide Antiport
   Chloride [extracellular space] + 2 Iodide [cytosol] => Chloride [cytosol] + 2 Iodide [extracellular space]
   Genes: SLC26A4
   Evidence: PMID 12759755

81. Na+-K+-Cl- Symport (NH4+)
   Sodium [extracellular space] + Ammonium [extracellular space] + 2 Chloride [extracellular space] <=> Ammonium [cytosol] + Sodium [cytosol] + 2 Chloride [cytosol]
   Genes: SLC12A1 or SLC12A2
   Evidence: PMID 10617769, 12657561, 12739168, 7629105, 8640224

82. Na+-K+-Cl- Symport
   Sodium [extracellular space] + Potassium [extracellular space] + 2 Chloride [extracellular space] <=> Sodium [cytosol] + Potassium [cytosol] + 2 Chloride [cytosol]
   Genes: SLC12A1 or SLC12A2
   Evidence: PMID 10617769, 12657561, 12739168, 7629105, 8640224

83. Sulfate Transport via Chloride Antiport (2:1)
   Chloride [cytosol] + 2 Sulfate [extracellular space] => Chloride [extracellular space] + 2 Sulfate [cytosol]
   Genes: SLC26A6 or SLC26A6 or SLC26A6
   Evidence: PMID 12759755

84. Chloride Transport via Hydroxide Antiport (2:1)
   H2O [cytosol] + 2 Chloride [extracellular space] => H2O [extracellular space] + 2 Chloride [cytosol]
   Genes: SLC26A6 or SLC26A6 or SLC26A6
   Evidence: PMID 12759755

85. Glycine Reversible Transport via Sodium And Chloride Symport (3:1:1)
   3 Sodium [extracellular space] + Glycine [extracellular space] + Chloride [extracellular space] <=> 3 Sodium [cytosol] + Glycine [cytosol] + Chloride [cytosol]
   Genes: SLC6A5
   Evidence: PMID 12719981

86. Transport of 3-Ureidopropionate
   2 Sodium [extracellular space] + Chloride [extracellular space] + N-Carbamoyl-Beta-Alaninate [extracellular space] <=> 2 Sodium [cytosol] + Chloride [cytosol] + N-Carbamoyl-Beta-Alaninate [cytosol]

87. Transport of 3-Ureidopropionate
   H+ [extracellular space] + N-Carbamoyl-Beta-Alaninate [extracellular space] <=> H+ [cytosol] + N-Carbamoyl-Beta-Alaninate [cytosol]

88. Transport of 3-Ureidopropionate
   N-Carbamoyl-Beta-Alaninate [extracellular space] <=> N-Carbamoyl-Beta-Alaninate [cytosol]

89. Betaine Transport by Bgt
   Sodium [extracellular space] + Chloride [extracellular space] + Glycine Betaine [extracellular space] <=> Sodium [cytosol] + Glycine Betaine [cytosol] + Chloride [cytosol]
   Genes: SLC6A12

90. Chloride Transport by Cftr
   Chloride [cytosol] <=> Chloride [extracellular space]
   Genes: CFTR

91. Chloride Transport via Oxalate Antiport (2:1)
   2 Chloride [extracellular space] + Oxalate [cytosol] => 2 Chloride [cytosol] + Oxalate [extracellular space]
   Genes: SLC26A6 or SLC26A6 or SLC26A6
   Evidence: PMID 12759755

92. GABA Transport by Bgt
   Sodium [extracellular space] + 4-Aminobutanoate [extracellular space] + Chloride [extracellular space] <=> Sodium [cytosol] + 4-Aminobutanoate [cytosol] + Chloride [cytosol]
   Genes: SLC6A12

93. 4-Aminobutyrate Reversible Transport in via Sodium Symport (1:2)
   2 Sodium [extracellular space] + 4-Aminobutanoate [extracellular space] <=> 2 Sodium [cytosol] + 4-Aminobutanoate [cytosol]
   Genes: SLC6A1 or SLC6A11 or SLC6A13 or SLC6A12
   Evidence: PMID 12719981

94. GABA Secretion via Secretory Vesicle (ATP Driven)
   H2O [cytosol] + ATP [cytosol] + 4-Aminobutanoate [cytosol] => H+ [cytosol] + ADP [cytosol] + Orthophosphate [cytosol] + 4-Aminobutanoate [extracellular space]
   Genes: SLC32A1
   Evidence: PMID 12750892, 15383652
   Note: SAB This reaction represents the ATP driven secretion of glu from the cell.  It leaves out the vesicle because a compartment is not available for that. ATP demand is not known for sure stoichiometrically, but 1:1 H coupling ratio is assumed, which could translate to 3 GABA/ATP.

95. Transport of 4-Aminobutyrate  via Proton Symport, Reversible
   H+ [extracellular space] + 4-Aminobutanoate [extracellular space] <=> H+ [cytosol] + 4-Aminobutanoate [cytosol]
   Genes: SLC36A1
   Evidence: PMID 11390972, 11959859

96. HMR 9604
   3 Sodium [extracellular space] + 4-Aminobutanoate [extracellular space] + 2 Chloride [extracellular space] => 3 Sodium [cytosol] + 4-Aminobutanoate [cytosol] + 2 Chloride [cytosol]
   Genes: SLC6A12

97. Malonate Transport, Antiport with Chloride
   Chloride [extracellular space] + Malonate [cytosol] <=> Chloride [cytosol] + Malonate [extracellular space]
   Evidence: PMID 3627105
   Note: Competitive inhibition of malonate uptake by eosin and inorganic anions, strongly implies that a common route exists for both inorganic anions and organic dianions, namely the anion-exchange Band 3 protein. 14C-Malonate which is nonmetabolized in the erythrocyte, could be a useful probe for monitoring anion-exchange in reconstituted Band 3 systems.

98. Malonate Transport, Antiport with Bicarbonate
   Bicarbonate [extracellular space] + Malonate [cytosol] <=> Bicarbonate [cytosol] + Malonate [extracellular space]
   Evidence: PMID 3627105
   Note: Competitive inhibition of malonate uptake by eosin and inorganic anions, strongly implies that a common route exists for both inorganic anions and organic dianions, namely the anion-exchange Band 3 protein. 14C-Malonate which is nonmetabolized in the erythrocyte, could be a useful probe for monitoring anion-exchange in reconstituted Band 3 systems.

99. HMR 7903
   Malonate [cytosol] <=> Malonate [extracellular space]

100. Bicarbonate Transport (Na/Hco3 1:2 Symport)
   2 Bicarbonate [extracellular space] + Sodium [extracellular space] <=> 2 Bicarbonate [cytosol] + Sodium [cytosol]
   Genes: SLC4A5 or SLC4A4 or SLC4A5 or SLC4A5 or SLC4A5
   Evidence: PMID 14722772

101. Bilirubin Beta-Diglucuronide Transport via Bicarbonate Antiport
   Bicarbonate [cytosol] + Bis(Beta-Glucosyluronate)Bilirubin [extracellular space] <=> Bicarbonate [extracellular space] + Bis(Beta-Glucosyluronate)Bilirubin [cytosol]
   Genes: SLCO1B1
   Evidence: PMID 10358072, 12507753, 9334206

102. Bilirubin Beta-Diglucuronide Transport Mdr
   H2O [cytosol] + ATP [cytosol] + Bis(Beta-Glucosyluronate)Bilirubin [cytosol] => H+ [cytosol] + ADP [cytosol] + Orthophosphate [cytosol] + Bis(Beta-Glucosyluronate)Bilirubin [extracellular space]
   Genes: ABCC1 or ABCC2 or ABCC3

103. Resistance-Nodulation-Cell Division (Rnd) Tcdb:2.A.60.1.5
   Bicarbonate [cytosol] + Bis(Beta-Glucosyluronate)Bilirubin [extracellular space] + Reduced Glutathione [cytosol] <=> Bicarbonate [extracellular space] + Bis(Beta-Glucosyluronate)Bilirubin [cytosol] + Reduced Glutathione [extracellular space]
   Genes: SLCO1B1
   Evidence: PMID 11076394, 11076396, 14579113

104. Organic Anion Transporter 5 Utilized Transport
   Bis(Beta-Glucosyluronate)Bilirubin [extracellular space] <=> Bis(Beta-Glucosyluronate)Bilirubin [cytosol]
   Genes: SLC22A10
   Evidence: PMID 11023036, 12739169, 12856180, 12883891, 1554704, 18021224, 4553030, 793184, 8725559, 8781017

105. Resistance-Nodulation-Cell Division (Rnd) Tcdb:2.A.60.1.14
   Bicarbonate [cytosol] + Cholate [extracellular space] + Reduced Glutathione [cytosol] <=> Bicarbonate [extracellular space] + Cholate [cytosol] + Reduced Glutathione [extracellular space]
   Genes: SLCO1A2
   Evidence: PMID 11076394, 11076396, 14579113

106. Cholate Transport via Bicarbonate Antiport
   Bicarbonate [cytosol] + Cholate [extracellular space] <=> Bicarbonate [extracellular space] + Cholate [cytosol]
   Genes: SLCO1A2 or SLCO1B1
   Evidence: PMID 12507753, 9007731, 9334206

107. ABC Bile Acid Transporter, EC 2.7.7.15
   H2O [cytosol] + ATP [cytosol] + Cholate [cytosol] => H+ [cytosol] + ADP [cytosol] + Orthophosphate [cytosol] + Cholate [extracellular space]
   Genes: ABCC3 or ABCB11 or ABCC3 or ABCC3
   Evidence: PMID 9738950, 9806540, 9813153
   Note: for bile acid secretion into bile NJ

108. Cholate Transport via Sodium Symport
   2 Sodium [extracellular space] + Cholate [extracellular space] => 2 Sodium [cytosol] + Cholate [cytosol]
   Genes: SLC10A1 or SLC10A2
   Evidence: PMID 12851823, 7592981, 8132774, 9109432
   Note: electrogenic uptake NJ

109. Resistance-Nodulation-Cell Division (Rnd) Tcdb:2.A.60.1.14
   Bicarbonate [cytosol] + Cholate [extracellular space] + Glutathionyl-Leuc4 [cytosol] => Bicarbonate [extracellular space] + Cholate [cytosol] + Glutathionyl-Leuc4 [extracellular space]
   Genes: SLCO1A2
   Evidence: PMID 11076394, 11076396, 14579113

110. Resistance-Nodulation-Cell Division (Rnd) Tcdb:2.A.60.1.14
   Bicarbonate [extracellular space] + Histamine [cytosol] + Glutathionyl-Leuc4 [extracellular space] => Bicarbonate [cytosol] + Histamine [extracellular space] + Glutathionyl-Leuc4 [cytosol]
   Genes: SLCO1A2
   Evidence: PMID 14579113

111. ATP-Binding Cassette (ABC) Tcdb:3.A.1.208.15, EC 2.3.1.86
   H2O [cytosol] + ATP [cytosol] + Glutathionyl-Leuc4 [cytosol] => H+ [cytosol] + ADP [cytosol] + Orthophosphate [cytosol] + Glutathionyl-Leuc4 [extracellular space]
   Genes: ABCC5
   Evidence: PMID 16858612

112. Resistance-Nodulation-Cell Division (Rnd) Tcdb:2.A.60.1.14
   Bicarbonate [extracellular space] + Norepinephrine [cytosol] + Glutathionyl-Leuc4 [extracellular space] => Bicarbonate [cytosol] + Norepinephrine [extracellular space] + Glutathionyl-Leuc4 [cytosol]
   Genes: SLCO1A2
   Evidence: PMID 14579113

113. Resistance-Nodulation-Cell Division (Rnd) Tcdb:2.A.60.1.14
   Bicarbonate [cytosol] + Glycocholate [extracellular space] + Glutathionyl-Leuc4 [cytosol] => Bicarbonate [extracellular space] + Glycocholate [cytosol] + Glutathionyl-Leuc4 [extracellular space]
   Genes: SLCO1A2
   Evidence: PMID 11076394, 11076396, 14579113

114. Resistance-Nodulation-Cell Division (Rnd) Tcdb:2.A.60.1.14
   Bicarbonate [extracellular space] + Serotonin [cytosol] + Glutathionyl-Leuc4 [extracellular space] => Bicarbonate [cytosol] + Serotonin [extracellular space] + Glutathionyl-Leuc4 [cytosol]
   Genes: SLCO1A2
   Evidence: PMID 14579113

115. Resistance-Nodulation-Cell Division (Rnd) Tcdb:2.A.60.1.14
   Bicarbonate [cytosol] + Chenodeoxycholate [extracellular space] + Glutathionyl-Leuc4 [cytosol] => Bicarbonate [extracellular space] + Chenodeoxycholate [cytosol] + Glutathionyl-Leuc4 [extracellular space]
   Genes: SLCO1A2
   Evidence: PMID 11076394, 11076396, 14579113

116. ATP-Binding Cassette (ABC) Tcdb:3.A.1.208.2
   H2O [cytosol] + ATP [cytosol] + Chenodeoxycholate [cytosol] => H+ [cytosol] + ADP [cytosol] + Orthophosphate [cytosol] + Chenodeoxycholate [extracellular space]
   Genes: ABCC2
   Evidence: PMID 14716480, 15209530, 15297262

117. Glycoside-Pentoside-Hexuronide (Gph):Cation Symporter Tcdb:2.A.28.1.1
   2 Sodium [extracellular space] + Chenodeoxycholate [extracellular space] => 2 Sodium [cytosol] + Chenodeoxycholate [cytosol]
   Genes: SLC10A1
   Evidence: PMID 11076396, 11819755, 17404808, 6384004

118. Formation of Sulfochenodeoxycholate
   3'-Phosphoadenylyl Sulfate + Chenodeoxycholate => H+ + Adenosine 3,5-Bismonophosphate + Sulfochenodeoxycholate  (cytosol)
   Genes: SULT2A1
   Evidence: PMID 19131563, 16949895

119. Transport of Bile Acid, Sulfochenodeoxycholate, Active Transport
   H2O [cytosol] + ATP [cytosol] + Sulfochenodeoxycholate [cytosol] => H+ [cytosol] + ADP [cytosol] + Orthophosphate [cytosol] + Sulfochenodeoxycholate [extracellular space]
   Genes: ABCC3 or ABCC3 or ABCC3 or ABCC4 or ABCC2 or ABCG2
   Evidence: PMID 19498215

120. Glycoside-Pentoside-Hexuronide (Gph):Cation Symporter Tcdb:2.A.28.1.1
   2 Sodium [extracellular space] + Sulfochenodeoxycholate [extracellular space] => 2 Sodium [cytosol] + Sulfochenodeoxycholate [cytosol]
   Genes: SLC10A1
   Evidence: PMID 11076396, 11819755, 17404808, 6384004

121. Chenodeoxycholic acid 3-sulfate transport via bicarbonate countertransport
   Bicarbonate [cytosol] + Sulfochenodeoxycholate [extracellular space] <=> Bicarbonate [extracellular space] + Sulfochenodeoxycholate [cytosol]
   Genes: SLCO1B3 or SLCO1B1
   Evidence: PMID 19131563
   Note: Sulfated bile acids are taken up by OATP family transporters into hepatocytes.

122. Bilirubin Monoglucuronide Transport via Bicarbonate Antiport
   Bicarbonate [cytosol] + Mono(Glucosyluronic Acid)Bilirubin [extracellular space] <=> Bicarbonate [extracellular space] + Mono(Glucosyluronic Acid)Bilirubin [cytosol]
   Genes: SLCO1B1 or SLCO1B3
   Evidence: PMID 10358072, 12507753, 9334206

123. Bilirubin Monoglucuronide Transport Mdr
   H2O [cytosol] + ATP [cytosol] + Mono(Glucosyluronic Acid)Bilirubin [cytosol] => H+ [cytosol] + ADP [cytosol] + Orthophosphate [cytosol] + Mono(Glucosyluronic Acid)Bilirubin [extracellular space]
   Genes: ABCC1

124. Resistance-Nodulation-Cell Division (Rnd) Tcdb:2.A.60.1.5
   Bicarbonate [cytosol] + Mono(Glucosyluronic Acid)Bilirubin [extracellular space] + Reduced Glutathione [cytosol] <=> Bicarbonate [extracellular space] + Mono(Glucosyluronic Acid)Bilirubin [cytosol] + Reduced Glutathione [extracellular space]
   Genes: SLCO1B1
   Evidence: PMID 11076394, 11076396, 14579113

125. Organic Anion Transporter 5 Utilized Transport
   Mono(Glucosyluronic Acid)Bilirubin [extracellular space] <=> Mono(Glucosyluronic Acid)Bilirubin [cytosol]
   Genes: SLC22A10
   Evidence: PMID 11023036, 12739169, 12856180, 12883891, 1554704, 18021224, 4553030, 793184, 8725559, 8781017

126. Resistance-Nodulation-Cell Division (Rnd) Tcdb:2.A.60.1.14
   Bicarbonate [cytosol] + Reduced Glutathione [cytosol] + Glycocholate [extracellular space] <=> Bicarbonate [extracellular space] + Reduced Glutathione [extracellular space] + Glycocholate [cytosol]
   Genes: SLCO1A2
   Evidence: PMID 11076394, 11076396, 14579113

127. Glycocholate Transport via Bicarbonate Antiport
   Bicarbonate [cytosol] + Glycocholate [extracellular space] <=> Bicarbonate [extracellular space] + Glycocholate [cytosol]
   Genes: SLCO1A2 or SLCO1B3 or SLCO1B1
   Evidence: PMID 12507753, 9007731, 9334206

128. Bile Acid Intracellular Transport
   Glycocholate [extracellular space] <=> Glycocholate [cytosol]
   Note: unknown mechanism, however bile acids need to be secreted out of the cell NJ

129. ABC Bile Acid Transporter
   H2O [cytosol] + ATP [cytosol] + Glycocholate [cytosol] => H+ [cytosol] + ADP [cytosol] + Orthophosphate [cytosol] + Glycocholate [extracellular space]
   Genes: ABCC3 or ABCB11 or ABCC3 or ABCC3 or ABCC11
   Evidence: PMID 9738950, 9806540, 9813153
   Note: for bile acid secretion into bile NJ

130. Glycocholate Transport via Sodium Symport
   2 Sodium [extracellular space] + Glycocholate [extracellular space] => 2 Sodium [cytosol] + Glycocholate [cytosol]
   Genes: SLC10A1 or SLC10A2
   Evidence: PMID 12851823, 7592981, 8132774, 9109432
   Note: electrogenic uptake NJ

131. Glycoside-Pentoside-Hexuronide (Gph):Cation Symporter Tcdb:2.A.28.1.1
   Sodium [extracellular space] + Glycocholate [extracellular space] => Sodium [cytosol] + Glycocholate [cytosol]
   Genes: SLC10A1
   Evidence: PMID 15297262

132. Resistance-Nodulation-Cell Division (Rnd) Tcdb:2.A.60.1.14
   Bicarbonate [cytosol] + Glycocholate [extracellular space] + 1-(S-Glutathionyl)-2,4-Dinitrobenzene [cytosol] => Bicarbonate [extracellular space] + Glycocholate [cytosol] + 1-(S-Glutathionyl)-2,4-Dinitrobenzene [extracellular space]
   Genes: SLCO1A2
   Evidence: PMID 11076394, 11076396, 14579113

133. Resistance-Nodulation-Cell Division (Rnd) Tcdb:2.A.60.1.14
   Bicarbonate [extracellular space] + Histamine [cytosol] + 1-(S-Glutathionyl)-2,4-Dinitrobenzene [extracellular space] => Bicarbonate [cytosol] + Histamine [extracellular space] + 1-(S-Glutathionyl)-2,4-Dinitrobenzene [cytosol]
   Genes: SLCO1A2
   Evidence: PMID 14579113

134. ATP-Binding Cassette (ABC) Tcdb:3.A.1.208.15, EC 2.3.1.86
   H2O [cytosol] + ATP [cytosol] + 1-(S-Glutathionyl)-2,4-Dinitrobenzene [cytosol] => H+ [cytosol] + ADP [cytosol] + Orthophosphate [cytosol] + 1-(S-Glutathionyl)-2,4-Dinitrobenzene [extracellular space]
   Genes: ABCC5
   Evidence: PMID 16858612

135. Resistance-Nodulation-Cell Division (Rnd) Tcdb:2.A.60.1.14
   Bicarbonate [extracellular space] + Norepinephrine [cytosol] + 1-(S-Glutathionyl)-2,4-Dinitrobenzene [extracellular space] => Bicarbonate [cytosol] + Norepinephrine [extracellular space] + 1-(S-Glutathionyl)-2,4-Dinitrobenzene [cytosol]
   Genes: SLCO1A2
   Evidence: PMID 14579113

136. Resistance-Nodulation-Cell Division (Rnd) Tcdb:2.A.60.1.14
   Bicarbonate [cytosol] + Cholate [extracellular space] + 1-(S-Glutathionyl)-2,4-Dinitrobenzene [cytosol] => Bicarbonate [extracellular space] + Cholate [cytosol] + 1-(S-Glutathionyl)-2,4-Dinitrobenzene [extracellular space]
   Genes: SLCO1A2
   Evidence: PMID 11076394, 11076396, 14579113

137. Resistance-Nodulation-Cell Division (Rnd) Tcdb:2.A.60.1.14
   Bicarbonate [extracellular space] + Serotonin [cytosol] + 1-(S-Glutathionyl)-2,4-Dinitrobenzene [extracellular space] => Bicarbonate [cytosol] + Serotonin [extracellular space] + 1-(S-Glutathionyl)-2,4-Dinitrobenzene [cytosol]
   Genes: SLCO1A2
   Evidence: PMID 14579113

138. Resistance-Nodulation-Cell Division (Rnd) Tcdb:2.A.60.1.14
   Bicarbonate [cytosol] + Chenodeoxycholate [extracellular space] + 1-(S-Glutathionyl)-2,4-Dinitrobenzene [cytosol] => Bicarbonate [extracellular space] + Chenodeoxycholate [cytosol] + 1-(S-Glutathionyl)-2,4-Dinitrobenzene [extracellular space]
   Genes: SLCO1A2
   Evidence: PMID 11076394, 11076396, 14579113

139. Resistance-Nodulation-Cell Division (Rnd) Tcdb:2.A.60.1.14
   Bicarbonate [extracellular space] + Acetylcholine [cytosol] + 1-(S-Glutathionyl)-2,4-Dinitrobenzene [extracellular space] => Bicarbonate [cytosol] + Acetylcholine [extracellular space] + 1-(S-Glutathionyl)-2,4-Dinitrobenzene [cytosol]
   Genes: SLCO1A2
   Evidence: PMID 14579113

140. Resistance-Nodulation-Cell Division (Rnd) Tcdb:2.A.60.1.14
   Bicarbonate [cytosol] + Taurocholic acid [extracellular space] + 1-(S-Glutathionyl)-2,4-Dinitrobenzene [cytosol] => Bicarbonate [extracellular space] + Taurocholic acid [cytosol] + 1-(S-Glutathionyl)-2,4-Dinitrobenzene [extracellular space]
   Genes: SLCO1A2
   Evidence: PMID 11076394, 11076396, 14579113

141. Resistance-Nodulation-Cell Division (Rnd) Tcdb:2.A.60.1.14
   Bicarbonate [extracellular space] + Dopamine [cytosol] + 1-(S-Glutathionyl)-2,4-Dinitrobenzene [extracellular space] => Bicarbonate [cytosol] + Dopamine [extracellular space] + 1-(S-Glutathionyl)-2,4-Dinitrobenzene [cytosol]
   Genes: SLCO1A2
   Evidence: PMID 14579113

142. Resistance-Nodulation-Cell Division (Rnd) Tcdb:2.A.60.1.14
   Bicarbonate [cytosol] + Taurochenodeoxycholate [extracellular space] + 1-(S-Glutathionyl)-2,4-Dinitrobenzene [cytosol] => Bicarbonate [extracellular space] + Taurochenodeoxycholate [cytosol] + 1-(S-Glutathionyl)-2,4-Dinitrobenzene [extracellular space]
   Genes: SLCO1A2
   Evidence: PMID 11076394, 11076396, 14579113

143. Bilirubin Transport via Bicarbonate Antiport
   Bicarbonate [cytosol] + Bilirubin [extracellular space] <=> Bicarbonate [extracellular space] + Bilirubin [cytosol]
   Genes: SLCO1B1
   Evidence: PMID 10358072, 12507753, 9334206